Alcanivorax-pacificus (paromita98/RECONSTRUCTION-OF-GENOME-SCALE-METABOLIC-MODEL): ubiquinol-7 biosynthesis (prokaryotic)
Organism: Isoalcanivorax pacificus
12 reactions and 3 genes.

- S-Adenosyl-L-methionine + 2-Hexaprenyl-6-methoxy-1,4-benzoquinone => H+ + S-Adenosyl-homocysteine + 2-Hexaprenyl-3-methyl-6-methoxy-1,4-benzoquinone in the cytosol. rxn03391 (EC 2.1.1.201), encoded by NZ_CP004387_1_336376_335642.
- S-Adenosyl-L-methionine + 2-Octaprenyl-6-hydroxyphenol <=> H+ + S-Adenosyl-homocysteine + 2-Octaprenyl-6-methoxyphenol in the cytosol. S-adenosyl-L-methionine:3-(all-trans-octaprenyl)benzene-1,2-diol 2-O-methyltransferase (EC 2.1.1.222), encoded by NZ_CP004387_1_2389782_2390456.
- S-Adenosyl-L-methionine + 3-Demethylubiquinone-9 <=> S-Adenosyl-homocysteine + Ubiquinone-9 in the cytosol. S-adenosyl-L-methionine:2-nonaprenyl-3-methyl-5-hydroxy-6-methoxy-1,4-benzoquinone 3-O-methyltransferase (EC 2.1.1.64), encoded by NZ_CP004387_1_2389782_2390456.
- S-Adenosyl-L-methionine + 2-Octaprenyl-3-methyl-5-hydroxy-6-methoxy-1,4-benzoquinol <=> H+ + S-Adenosyl-homocysteine + Ubiquinol-8 in the cytosol. 5-demethylubiquinone-8 methyltransferase (EC 2.1.1.64), encoded by NZ_CP004387_1_2389782_2390456.
- S-Adenosyl-L-methionine + 2-Octaprenyl-3-methyl-5-hydroxy-6-methoxy-1,4-benzoquinone <=> H+ + S-Adenosyl-homocysteine + Ubiquinone-8 in the cytosol. 3-demethylubiquinone-9 3-o-methyltransferase (EC 2.1.1.64), encoded by NZ_CP004387_1_2389782_2390456.
- S-Adenosyl-L-methionine + 3-Polyprenylcatechol <=> H+ + S-Adenosyl-homocysteine + 2-Polyprenyl-6-methoxyphenol in the cytosol. S-adenosyl-L-methionine:3-polyprenylcatechol 1-O-methyltransferase (EC 2.1.1.222), encoded by NZ_CP004387_1_2389782_2390456.
- S-Adenosyl-L-methionine + 2-Polyprenyl-3-methyl-5-hydroxy-6-methoxy-1,4-benzoquinone <=> H+ + S-Adenosyl-homocysteine + Q in the cytosol. R08781 (EC 2.1.1.64), encoded by NZ_CP004387_1_2389782_2390456.
- S-Adenosyl-L-methionine + 2-Octaprenyl-6-methoxy-1,4-benzoquinone => H+ + S-Adenosyl-homocysteine + 2-Octaprenyl-3-methyl-6-methoxy-1,4-benzoquinone in the cytosol. rxn03397_c0 (EC 2.1.1.201), encoded by NZ_CP004387_1_336376_335642.
- 4-Hydroxybenzoate + all-trans-Hexaprenyl diphosphate => PPi + H+ + 3-Hexaprenyl-4-hydroxybenzoate in the cytosol. rxn03894 (EC 2.5.1.39), encoded by NZ_CP004387_1_3955383_3956204.
- 4-Hydroxybenzoate + Solanesyl diphosphate => PPi + H+ + Nonaprenyl-4-hydroxybenzoate in the cytosol. solanesyl-diphosphate:4-hydroxybenzoate nonaprenyltransferase (EC 2.5.1.39), encoded by NZ_CP004387_1_3955383_3956204.
- S-Adenosyl-L-methionine + 2-Octaprenyl-6-methoxy-1,4-benzoquinol => H+ + S-Adenosyl-homocysteine + 2-Octaprenyl3-methyl-6-methoxy- 1,4-benzoquinol in the cytosol. 2-Octaprenyl-6-methoxy-benzoquinol methylase (EC 2.1.1.201), encoded by NZ_CP004387_1_336376_335642.
- S-Adenosyl-L-methionine + 2-Polyprenyl-6-methoxy-1,4-benzoquinone => H+ + S-Adenosyl-homocysteine + 2-Polyprenyl-3-methyl-6-methoxy-1,4-benzoquinone in the cytosol. R08774 (EC 2.1.1.201), encoded by NZ_CP004387_1_336376_335642.